Glycerophospholipid metabolism in an organism or community that the file does not name
Subsystem of SRR9205756.asm1 (Gibbons-Lab/2021_microbiome_course_data), a genome-scale metabolic model of an organism or community that the file does not name. It holds 107 reactions and 18 genes.
The model file names no subsystems; reactions are grouped by the subsystem or pathway that their identifiers have in BiGG, VMH, KEGG or MetaCyc, so a group may be only a fragment of its pathway.

- 2-Acyl-sn-glycero-3-phosphoethanolamine (n-C14:0) + ATP + Tetradecanoate (n-C14:0) → AMP + Phosphatidylethanolamine (ditetradecanoyl, n-C14:0) + Diphosphate in the cytosol. 2-acyl-glycerophospho-ethanolamine acyltransferase (n-C14:0), encoded by k141_55_6 or k141_70_171 or k141_82_282.
- 2-Acyl-sn-glycero-3-phosphoethanolamine (n-C16:0) + ATP + Hexadecanoate (n-C16:0) → AMP + Phosphatidylethanolamine (dihexadecanoyl, n-C16:0) + Diphosphate in the cytosol. 2-acyl-glycerophospho-ethanolamine acyltransferase (n-C16:0) (EC 2.3.1.40), encoded by k141_55_6 or k141_70_171 or k141_82_282.
- 2-Acyl-sn-glycero-3-phosphoethanolamine (n-C18:0) + ATP + Octadecanoate (n-C18:0) → AMP + Phosphatidylethanolamine (dioctadecanoyl, n-C18:0) + Diphosphate in the cytosol. 2-acyl-glycerophospho-ethanolamine acyltransferase (n-C18:0) (EC 2.3.1.40), encoded by k141_55_6 or k141_70_171 or k141_82_282.
- 2-Acyl-sn-glycero-3-phosphoethanolamine (n-C18:1) + ATP + Octadecenoate (n-C18:1) → AMP + Phosphatidylethanolamine (dioctadec-11-enoyl, n-C18:1) + Diphosphate in the cytosol. 2-acyl-glycerophospho-ethanolamine acyltransferase (n-C18:1), encoded by k141_55_6 or k141_70_171 or k141_82_282.
- 2-Acyl-sn-glycero-3-phosphoglycerol (n-C16:0) + ATP + Hexadecanoate (n-C16:0) → AMP + Phosphatidylglycerol (dihexadecanoyl, n-C16:0) + Diphosphate in the cytosol. 2-acyl-glycerophospho-glycerol acyltransferase (n-C16:0), encoded by k141_55_6 or k141_70_171 or k141_82_282.
- 2 Phosphatidylglycerol (dihexadecanoyl, n-C16:0) ⇌ Cardiolipin (tetrahexadecanoyl, n-C16:0) + Glycerol in the cytosol. Cardiolipin synthase (n-C16:0), encoded by k141_61_165.
- CDP-1,2-dihexadecanoylglycerol + Phosphatidylglycerol (dihexadecanoyl, n-C16:0) ⇌ Cardiolipin (tetrahexadecanoyl, n-C16:0) + CMP + H+ in the cytosol. CLS, no gene assigned.
- 2-Acyl-sn-glycero-3-phosphoglycerol (n-C18:1) + ATP + Octadecenoate (n-C18:1) → AMP + Phosphatidylglycerol (dioctadec-11-enoyl, n-C18:1) + Diphosphate in the cytosol. 2-acyl-glycerophospho-glycerol acyltransferase (n-C18:1), encoded by k141_55_6 or k141_70_171 or k141_82_282.
- Dodecanoyl-ACP (n-C12:0ACP) + H+ + Phosphate → Acyl carrier protein + Dodecanoly-phosphate (n-C12:0) in the cytosol. Acyl-(acyl carrier protein):phosphate acyltransferase (C12:0), encoded by k141_90_11.
- Dodecanoly-phosphate (n-C12:0) + Glycerol 3-phosphate → 1-dodecanoyl-sn-glycerol 3-phosphate + H+ + Phosphate in the cytosol. Acyl-phosphate:glycerol-3-phosphate acyltransferase (C12:0), no gene assigned.
- 1-dodecanoyl-sn-glycerol 3-phosphate + Dodecanoyl-ACP (n-C12:0ACP) → Acyl carrier protein + 1,2-didodecanoyl-sn-glycerol 3-phosphate in the cytosol. 1-tetradecanoyl-sn-glycerol 3-phosphate O-acyltransferase (n-C12:0) (EC 2.3.1.51), encoded by k141_7_56.
- CTP + H+ + 1,2-didodecanoyl-sn-glycerol 3-phosphate → CDP-1,2-didodecanoylglycerol + Diphosphate in the cytosol. CDP-diacylglycerol synthetase (n-C12:0) (EC 2.7.7.41), encoded by k141_53_31 or k141_61_192.
- CDP-1,2-didodecanoylglycerol + Glycerol 3-phosphate → CMP + H+ + Phosphatidylglycerophosphate (didodecanoyl, n-C12:0) in the cytosol. Phosphatidylglycerol synthase (n-C12:0) (EC 2.7.8.5), no gene assigned.
- H2O + Phosphatidylglycerophosphate (didodecanoyl, n-C12:0) → Phosphatidylglycerol (didodecanoyl, n-C12:0) + Phosphate in the cytosol. Phosphatidylglycerol phosphate phosphatase (n-C14:0) (EC 3.1.3.27), encoded by k141_40_38.
- CDP-1,2-didodecanoylglycerol + L-Serine → CMP + H+ + Phosphatidylserine (didodecanoyl, n-C12:0) in the cytosol. Phosphatidylserine syntase (n-C12:0) (EC 2.7.8.8), encoded by k141_70_107.
- H+ + Phosphatidylserine (didodecanoyl, n-C12:0) → CO2 + Phosphatidylethanolamine (didodecanoyl, n-C12:0) in the cytosol. Phosphatidylserine decarboxylase (n-C12:0) (EC 4.1.1.65), encoded by k141_70_108.
- H+ + Phosphate + Cis-tetradec-7-enoyl-[acyl-carrier protein] (n-C14:1) → Acyl carrier protein + Tetradecanoyl-phosphate (n-C14:1) in the cytosol. Acyl-(acyl carrier protein):phosphate acyltransferase (C14:1), encoded by k141_90_11.
- H2O + Tetradecanoyl-phosphate (n-C14:1) → 2 H+ + Phosphate + Tetradecenoate (n-C14:1) in the cytosol. Acylphosphatase (C14:1), no gene assigned.
- 2-Acyl-sn-glycero-3-phosphoethanolamine (n-C14:1) + ATP + Tetradecenoate (n-C14:1) → AMP + Phosphatidylethanolamine (ditetradec-7-enoyl, n-C14:1) + Diphosphate in the cytosol. 2-acyl-glycerophospho-ethanolamine acyltransferase (n-C14:1), encoded by k141_55_6 or k141_70_171 or k141_82_282.
- 2-Acyl-sn-glycero-3-phosphoglycerol (n-C14:1) + ATP + Tetradecenoate (n-C14:1) → AMP + Phosphatidylglycerol (ditetradec-7-enoyl, n-C14:1) + Diphosphate in the cytosol. 2-acyl-glycerophospho-glycerol acyltransferase (n-C14:1), encoded by k141_55_6 or k141_70_171 or k141_82_282.
- H+ + Cis-hexadec-9-enoyl-[acyl-carrier protein] (n-C16:1) + Phosphate → Acyl carrier protein + Hexadecanoyl-phosphate (n-C16:1) in the cytosol. Acyl-(acyl carrier protein):phosphate acyltransferase (C16:1), encoded by k141_90_11.
- H2O + Hexadecanoyl-phosphate (n-C16:1) → 2 H+ + Hexadecenoate (n-C16:1) + Phosphate in the cytosol. Acylphosphatase (C16:1), no gene assigned.
- 2-Acyl-sn-glycero-3-phosphoethanolamine (n-C16:1) + ATP + Hexadecenoate (n-C16:1) → AMP + Phosphatidylethanolamine (dihexadec-9enoyl, n-C16:1) + Diphosphate in the cytosol. 2-acyl-glycerophospho-ethanolamine acyltransferase (n-C16:1), encoded by k141_55_6 or k141_70_171 or k141_82_282.
- 2-Acyl-sn-glycero-3-phosphoglycerol (n-C16:1) + ATP + Hexadecenoate (n-C16:1) → AMP + Phosphatidylglycerol (dihexadec-9-enoyl, n-C16:1) + Diphosphate in the cytosol. 2-acyl-glycerophospho-glycerol acyltransferase (n-C16:1), encoded by k141_55_6 or k141_70_171 or k141_82_282.
- 1,2-Diacyl-sn-glycerol (didodecanoyl, n-C12:0) + ATP → ADP + H+ + 1,2-didodecanoyl-sn-glycerol 3-phosphate in the cytosol. Diacylglycerol kinase (n-C12:0), no gene assigned.
- 1,2-Diacyl-sn-glycerol (ditetradecanoyl, n-C14:0) + ATP → ADP + H+ + 1,2-ditetradecanoyl-sn-glycerol 3-phosphate in the cytosol. Diacylglycerol kinase (n-C14:0), no gene assigned.
- CTP + H+ + 1,2-ditetradecanoyl-sn-glycerol 3-phosphate → CDP-1,2-ditetradecanoylglycerol + Diphosphate in the cytosol. CDP-diacylglycerol synthetase (n-C14:0) (EC 2.7.7.41), encoded by k141_53_31 or k141_61_192.
- CDP-1,2-ditetradecanoylglycerol + Glycerol 3-phosphate → CMP + H+ + Phosphatidylglycerophosphate (ditetradecanoyl, n-C14:0) in the cytosol. Phosphatidylglycerol synthase (n-C14:0), no gene assigned.
- H2O + Phosphatidylglycerophosphate (ditetradecanoyl, n-C14:0) → Phosphatidylglycerol (ditetradecanoyl, n-C14:0) + Phosphate in the cytosol. Phosphatidylglycerol phosphate phosphatase (n-C14:0), encoded by k141_40_38.
- 1,2-Diacyl-sn-glycerol (ditetradec-7-enoyl, n-C14:1) + ATP → ADP + H+ + 1,2-ditetradec-7-enoyl-sn-glycerol 3-phosphate in the cytosol. Diacylglycerol kinase (n-C14:1), no gene assigned.
- CTP + H+ + 1,2-ditetradec-7-enoyl-sn-glycerol 3-phosphate → CDP-1,2-ditetradec-7-enoylglycerol + Diphosphate in the cytosol. CDP-diacylglycerol synthetase (n-C14:1) (EC 2.7.7.41), encoded by k141_53_31 or k141_61_192.
- CDP-1,2-ditetradec-7-enoylglycerol + Glycerol 3-phosphate → CMP + H+ + Phosphatidylglycerophosphate (ditetradec-7-enoyl, n-C14:1) in the cytosol. Phosphatidylglycerol synthase (n-C14:1), no gene assigned.
- H2O + Phosphatidylglycerophosphate (ditetradec-7-enoyl, n-C14:1) → Phosphatidylglycerol (ditetradec-7-enoyl, n-C14:1) + Phosphate in the cytosol. Phosphatidylglycerol phosphate phosphatase (n-C14:1), encoded by k141_40_38.
- CDP-1,2-ditetradec-7-enoylglycerol + L-Serine → CMP + H+ + Phosphatidylserine (ditetradec-7-enoyl, n-C14:1) in the cytosol. Phosphatidylserine syntase (n-C14:1), encoded by k141_70_107.
- H+ + Phosphatidylserine (ditetradec-7-enoyl, n-C14:1) → CO2 + Phosphatidylethanolamine (ditetradec-7-enoyl, n-C14:1) in the cytosol. Phosphatidylserine decarboxylase (n-C14:1), encoded by k141_70_108.
- 1,2-Diacyl-sn-glycerol (dihexadecanoyl, n-C16:0) + ATP → ADP + H+ + 1,2-dihexadecanoyl-sn-glycerol 3-phosphate in the cytosol. Diacylglycerol kinase (n-C16:0) (EC 2.7.1.107), no gene assigned.
- CTP + H+ + 1,2-dihexadecanoyl-sn-glycerol 3-phosphate → CDP-1,2-dihexadecanoylglycerol + Diphosphate in the cytosol. CDP-diacylglycerol synthetase (n-C16:0) (EC 2.7.7.41), encoded by k141_53_31 or k141_61_192.
- CDP-1,2-dihexadecanoylglycerol + Glycerol 3-phosphate → CMP + H+ + Phosphatidylglycerophosphate (dihexadecanoyl, n-C16:0) in the cytosol. Phosphatidylglycerol synthase (n-C16:0) (EC 2.7.8.5), encoded by k141_40_36.
- H2O + Phosphatidylglycerophosphate (dihexadecanoyl, n-C16:0) → Phosphatidylglycerol (dihexadecanoyl, n-C16:0) + Phosphate in the cytosol. Phosphatidylglycerol phosphate phosphatase (n-C16:0) (EC 3.1.3.27), encoded by k141_40_38.
- 1,2-Diacyl-sn-glycerol (dihexadec-9-enoyl, n-C16:1) + ATP → ADP + H+ + 1,2-dihexadec-9-enoyl-sn-glycerol 3-phosphate in the cytosol. Diacylglycerol kinase (n-C16:1), no gene assigned.
- CTP + H+ + 1,2-dihexadec-9-enoyl-sn-glycerol 3-phosphate → CDP-1,2-dihexadec-9-enoylglycerol + Diphosphate in the cytosol. CDP-diacylglycerol synthetase (n-C16:1) (EC 2.7.7.41), encoded by k141_53_31 or k141_61_192.
- CDP-1,2-dihexadec-9-enoylglycerol + Glycerol 3-phosphate → CMP + H+ + Phosphatidylglycerophosphate (dihexadec-9-enoyl, n-C16:1) in the cytosol. Phosphatidylglycerol synthase (n-C16:1) (EC 2.7.8.5), no gene assigned.
- H2O + Phosphatidylglycerophosphate (dihexadec-9-enoyl, n-C16:1) → Phosphatidylglycerol (dihexadec-9-enoyl, n-C16:1) + Phosphate in the cytosol. Phosphatidylglycerol phosphate phosphatase (n-C16:1) (EC 3.1.3.27), encoded by k141_40_38.
- CDP-1,2-dihexadec-9-enoylglycerol + L-Serine → CMP + H+ + Phosphatidylserine (dihexadec-9-enoyl, n-C16:1) in the cytosol. Phosphatidylserine syntase (n-C16:1) (EC 2.7.8.8), encoded by k141_70_107.
- H+ + Phosphatidylserine (dihexadec-9-enoyl, n-C16:1) → CO2 + Phosphatidylethanolamine (dihexadec-9enoyl, n-C16:1) in the cytosol. Phosphatidylserine decarboxylase (n-C16:1) (EC 4.1.1.65), encoded by k141_70_108.
- 1,2-Diacyl-sn-glycerol (dioctadecanoyl, n-C18:0) + ATP → ADP + H+ + 1,2-dioctadecanoyl-sn-glycerol 3-phosphate in the cytosol. Diacylglycerol kinase (n-C18:0), no gene assigned.
- CTP + H+ + 1,2-dioctadecanoyl-sn-glycerol 3-phosphate → CDP-1,2-dioctadecanoylglycerol + Diphosphate in the cytosol. CDP-diacylglycerol synthetase (n-C18:0) (EC 2.7.7.41), encoded by k141_53_31 or k141_61_192.
- CDP-1,2-dioctadecanoylglycerol + Glycerol 3-phosphate → CMP + H+ + Phosphatidylglycerophosphate (dioctadecanoyl, n-C18:0) in the cytosol. Phosphatidylglycerol synthase (n-C18:0) (EC 2.7.8.5), no gene assigned.
- H2O + Phosphatidylglycerophosphate (dioctadecanoyl, n-C18:0) → Phosphatidylglycerol (dioctadecanoyl, n-C18:0) + Phosphate in the cytosol. Phosphatidylglycerol phosphate phosphatase (n-C18:0) (EC 3.1.3.27), encoded by k141_40_38.
- 1,2-Diacyl-sn-glycerol (dioctadec-11-enoyl, n-C18:1) + ATP → ADP + H+ + 1,2-dioctadec-11-enoyl-sn-glycerol 3-phosphate in the cytosol. Diacylglycerol kinase (n-C18:1), no gene assigned.
- CTP + H+ + 1,2-dioctadec-11-enoyl-sn-glycerol 3-phosphate → CDP-1,2-dioctadec-11-enoylglycerol + Diphosphate in the cytosol. CDP-diacylglycerol synthetase (n-C18:1) (EC 2.7.7.41), encoded by k141_53_31 or k141_61_192.
- CDP-1,2-dioctadec-11-enoylglycerol + Glycerol 3-phosphate → CMP + H+ + Phosphatidylglycerophosphate (dioctadec-11-enoyl, n-C18:1) in the cytosol. Phosphatidylglycerol synthase (n-C18:1) (EC 2.7.8.5), no gene assigned.
- H2O + Phosphatidylglycerophosphate (dioctadec-11-enoyl, n-C18:1) → Phosphatidylglycerol (dioctadec-11-enoyl, n-C18:1) + Phosphate in the cytosol. Phosphatidylglycerol phosphate phosphatase (n-C18:1) (EC 3.1.3.27), encoded by k141_40_38.
- 2-Acyl-sn-glycero-3-phosphoethanolamine (n-C12:0) + H2O → Dodecanoate (n-C12:0) + Sn-Glycero-3-phosphoethanolamine + H+ in the cytosol. Lysophospholipase L2 (2-acylglycerophosphoethanolamine, n-C12:0), no gene assigned.
- 2-Acyl-sn-glycero-3-phosphoethanolamine (n-C12:0) + ATP + Dodecanoate (n-C12:0) → AMP + Phosphatidylethanolamine (didodecanoyl, n-C12:0) + Diphosphate in the cytosol. 2-acyl-glycerophospho-ethanolamine acyltransferase (n-C12:0), encoded by k141_55_6 or k141_70_171 or k141_82_282.
- 2-Acyl-sn-glycero-3-phosphoglycerol (n-C12:0) + ATP + Dodecanoate (n-C12:0) → AMP + Phosphatidylglycerol (didodecanoyl, n-C12:0) + Diphosphate in the cytosol. 2-acyl-glycerophospho-glycerol acyltransferase (n-C12:0), encoded by k141_55_6 or k141_70_171 or k141_82_282.
- Sn-Glycero-3-phosphoethanolamine + H2O → Ethanolamine + Glycerol 3-phosphate + H+ in the cytosol. Glycerophosphodiester phosphodiesterase (Glycerophosphoethanolamine) (EC 3.1.4.2, 3.1.4.46), encoded by k141_10_20 or k141_26_64 or k141_7_22.
- Dodecanoyl-ACP (n-C12:0ACP) + Glycerol 3-phosphate → 1-dodecanoyl-sn-glycerol 3-phosphate + Acyl carrier protein in the cytosol. Glycerol-3-phosphate acyltransferase (C12:0) (EC 2.3.1.15), encoded by k141_90_11.
- Glycerol 3-phosphate + Cis-tetradec-7-enoyl-[acyl-carrier protein] (n-C14:1) → 1-tetradec-7-enoyl-sn-glycerol 3-phosphate + Acyl carrier protein in the cytosol. Glycerol-3-phosphate acyltransferase (C14:1) (EC 2.3.1.15), encoded by k141_90_11.
- 1-tetradec-7-enoyl-sn-glycerol 3-phosphate + Cis-tetradec-7-enoyl-[acyl-carrier protein] (n-C14:1) → Acyl carrier protein + 1,2-ditetradec-7-enoyl-sn-glycerol 3-phosphate in the cytosol. 1-tetradec-7-enoyl-sn-glycerol 3-phosphate O-acyltransferase (n-C14:1) (EC 2.3.1.51), encoded by k141_7_56.
- Glycerol 3-phosphate + Cis-hexadec-9-enoyl-[acyl-carrier protein] (n-C16:1) → 1-hexadec-9-enoyl-sn-glycerol 3-phosphate + Acyl carrier protein in the cytosol. Glycerol-3-phosphate acyltransferase (C16:1) (EC 2.3.1.15), encoded by k141_90_11.
- 1-hexadec-9-enoyl-sn-glycerol 3-phosphate + Cis-hexadec-9-enoyl-[acyl-carrier protein] (n-C16:1) → Acyl carrier protein + 1,2-dihexadec-9-enoyl-sn-glycerol 3-phosphate in the cytosol. 1-hexadec-7-enoyl-sn-glycerol 3-phosphate O-acyltransferase (n-C16:1) (EC 2.3.1.51), encoded by k141_7_56.
- Dihydroxyacetone phosphate + H+ + NADH ⇌ Glycerol 3-phosphate + NAD+ in the cytosol. Glycerol 3 phosphate dehydrogenase  NAD (EC 1.1.1.8, 1.1.1.94), encoded by k141_70_283.
- Glycerol 3-phosphate + Menaquinone 7 → Dihydroxyacetone phosphate + Menaquinol 7 in the cytosol. Glycerol 3 phosphate dehydrogenase  menaquinone 7, encoded by k141_26_179.
- 2-Acyl-sn-glycero-3-phosphoethanolamine (n-C14:1) + H2O → Sn-Glycero-3-phosphoethanolamine + H+ + Tetradecenoate (n-C14:1) in the cytosol. Lysophospholipase L2 (2-acylglycerophosphoethanolamine, n-C14:1), no gene assigned.
- 2-Acyl-sn-glycero-3-phosphoethanolamine (n-C16:1) + H2O → Sn-Glycero-3-phosphoethanolamine + H+ + Hexadecenoate (n-C16:1) in the cytosol. Lysophospholipase L2 (2-acylglycerophosphoethanolamine, n-C16:1), no gene assigned.
- 2-Acyl-sn-glycero-3-phosphoglycerol (n-C12:0) + H2O → Dodecanoate (n-C12:0) + Glycerophosphoglycerol + H+ in the cytosol. Lysophospholipase L2 (2-acylglycerophosphoglycerol, n-C12:0), no gene assigned.
- Glycerophosphoglycerol + H2O → Glycerol 3-phosphate + Glycerol + H+ in the cytosol. Glycerophosphodiester phosphodiesterase (Glycerophosphoglycerol) (EC 3.1.4.46), encoded by k141_10_20 or k141_26_64.
- H2O + Phosphatidylglycerophosphate (didodecanoyl, n-C12:0) → Phosphatidylglycerol (didodecanoyl, n-C12:0) + Phosphate in the periplasm. Phosphatidylglycerol phosphate phosphatase (periplasm, n-C14:0) (EC 3.1.3.27), encoded by k141_40_38.
- 2 Phosphatidylglycerol (didodecanoyl, n-C12:0) ⇌ Cardiolipin (tetradodecanoyl, n-C12:0) + Glycerol in the periplasm. Cardiolipin synthase (periplasmic, n-C12:0), encoded by k141_33_103 or k141_61_165.
- Cardiolipin (tetradodecanoyl, n-C12:0) + H2O → H+ + 1,2-didodecanoyl-sn-glycerol 3-phosphate + Phosphatidylglycerol (didodecanoyl, n-C12:0) in the periplasm. Cardiolipin hydrolase (periplasm, n-C12:0), no gene assigned.
- H2O + 1,2-didodecanoyl-sn-glycerol 3-phosphate → 1,2-Diacyl-sn-glycerol (didodecanoyl, n-C12:0) + Phosphate in the periplasm. Phosphatidate phosphatase (periplasmic, n-C12:0), no gene assigned.
- H2O + Phosphatidylglycerol (didodecanoyl, n-C12:0) → 2-Acyl-sn-glycero-3-phosphoglycerol (n-C12:0) + Dodecanoate (n-C12:0) + H+ in the periplasm. Phospholipase A1 (phosphatidylglycerol, n-C12:0) (periplasm), no gene assigned.
- 2 Phosphatidylglycerol (ditetradecanoyl, n-C14:0) ⇌ Cardiolipin (tetratetradecanoyl, n-C14:0) + Glycerol in the periplasm. Cardiolipin synthase (periplasmic, n-C14:0), encoded by k141_33_103 or k141_61_165.
- Cardiolipin (tetratetradecanoyl, n-C14:0) + H2O → H+ + 1,2-ditetradecanoyl-sn-glycerol 3-phosphate + Phosphatidylglycerol (ditetradecanoyl, n-C14:0) in the periplasm. Cardiolipin hydrolase (periplasm, n-C14:0), no gene assigned.
- H2O + 1,2-ditetradecanoyl-sn-glycerol 3-phosphate → 1,2-Diacyl-sn-glycerol (ditetradecanoyl, n-C14:0) + Phosphate in the periplasm. Phosphatidate phosphatase (periplasmic, n-C14:0), no gene assigned.
- 2 Phosphatidylglycerol (ditetradec-7-enoyl, n-C14:1) ⇌ Cardiolipin (tetratetradec-7-enoyl, n-C14:1) + Glycerol in the periplasm. Cardiolipin synthase (periplasmic, n-C14:1), encoded by k141_33_103 or k141_61_165.
- Cardiolipin (tetratetradec-7-enoyl, n-C14:1) + H2O → H+ + 1,2-ditetradec-7-enoyl-sn-glycerol 3-phosphate + Phosphatidylglycerol (ditetradec-7-enoyl, n-C14:1) in the periplasm. Cardiolipin hydrolase (periplasm, n-C14:1), no gene assigned.
- H2O + 1,2-ditetradec-7-enoyl-sn-glycerol 3-phosphate → 1,2-Diacyl-sn-glycerol (ditetradec-7-enoyl, n-C14:1) + Phosphate in the periplasm. Phosphatidate phosphatase (periplasmic, n-C14:1), no gene assigned.
- H2O + Phosphatidylglycerol (ditetradec-7-enoyl, n-C14:1) → 2-Acyl-sn-glycero-3-phosphoglycerol (n-C14:1) + H+ + Tetradecenoate (n-C14:1) in the periplasm. Phospholipase A1 (phosphatidylglycerol, n-C14:1) (periplasm), no gene assigned.
- 2 Phosphatidylglycerol (dihexadecanoyl, n-C16:0) ⇌ Cardiolipin (tetrahexadecanoyl, n-C16:0) + Glycerol in the periplasm. Cardiolipin synthase (periplasmic, n-C16:0), encoded by k141_33_103 or k141_61_165.
- Cardiolipin (tetrahexadecanoyl, n-C16:0) + H2O → H+ + 1,2-dihexadecanoyl-sn-glycerol 3-phosphate + Phosphatidylglycerol (dihexadecanoyl, n-C16:0) in the periplasm. Cardiolipin hydrolase (periplasm, n-C16:0), no gene assigned.
- H2O + 1,2-dihexadecanoyl-sn-glycerol 3-phosphate → 1,2-Diacyl-sn-glycerol (dihexadecanoyl, n-C16:0) + Phosphate in the periplasm. Phosphatidate phosphatase (periplasmic, n-C16:0) (EC 3.1.3.4), no gene assigned.
- H2O + Phosphatidylglycerol (dihexadecanoyl, n-C16:0) → 2-Acyl-sn-glycero-3-phosphoglycerol (n-C16:0) + H+ + Hexadecanoate (n-C16:0) in the periplasm. Phospholipase A1 (phosphatidylglycerol, n-C16:0) (periplasm), no gene assigned.
- 2 Phosphatidylglycerol (dihexadec-9-enoyl, n-C16:1) ⇌ Cardiolipin (tetrahexadec-9-enoyl, n-C16:1) + Glycerol in the periplasm. Cardiolipin synthase (periplasmic, n-C16:1), encoded by k141_33_103 or k141_61_165.
- Cardiolipin (tetrahexadec-9-enoyl, n-C16:1) + H2O → H+ + 1,2-dihexadec-9-enoyl-sn-glycerol 3-phosphate + Phosphatidylglycerol (dihexadec-9-enoyl, n-C16:1) in the periplasm. Cardiolipin hydrolase (periplasm, n-C16:1), no gene assigned.
- H2O + 1,2-dihexadec-9-enoyl-sn-glycerol 3-phosphate → 1,2-Diacyl-sn-glycerol (dihexadec-9-enoyl, n-C16:1) + Phosphate in the periplasm. Phosphatidate phosphatase (periplasmic, n-C16:1), no gene assigned.
- H2O + Phosphatidylglycerol (dihexadec-9-enoyl, n-C16:1) → 2-Acyl-sn-glycero-3-phosphoglycerol (n-C16:1) + H+ + Hexadecenoate (n-C16:1) in the periplasm. Phospholipase A1 (phosphatidylglycerol, n-C16:1) (periplasm), no gene assigned.
- 2 Phosphatidylglycerol (dioctadecanoyl, n-C18:0) ⇌ Cardiolipin (tetraoctadecanoyl, n-C18:0) + Glycerol in the periplasm. Cardiolipin synthase (periplasmic, n-C18:0), encoded by k141_33_103 or k141_61_165.
- Cardiolipin (tetraoctadecanoyl, n-C18:0) + H2O → H+ + 1,2-dioctadecanoyl-sn-glycerol 3-phosphate + Phosphatidylglycerol (dioctadecanoyl, n-C18:0) in the periplasm. Cardiolipin hydrolase (periplasm, n-C18:0), no gene assigned.
- H2O + 1,2-dioctadecanoyl-sn-glycerol 3-phosphate → 1,2-Diacyl-sn-glycerol (dioctadecanoyl, n-C18:0) + Phosphate in the periplasm. Phosphatidate phosphatase (periplasmic, n-C18:0), no gene assigned.
- 2 Phosphatidylglycerol (dioctadec-11-enoyl, n-C18:1) ⇌ Cardiolipin (tetraoctadec-11-enoyl, n-C18:1) + Glycerol in the periplasm. Cardiolipin synthase (periplasmic, n-C18:1), encoded by k141_33_103 or k141_61_165.
- Cardiolipin (tetraoctadec-11-enoyl, n-C18:1) + H2O → H+ + 1,2-dioctadec-11-enoyl-sn-glycerol 3-phosphate + Phosphatidylglycerol (dioctadec-11-enoyl, n-C18:1) in the periplasm. Cardiolipin hydrolase (periplasm, n-C18:1), no gene assigned.
- H2O + 1,2-dioctadec-11-enoyl-sn-glycerol 3-phosphate → 1,2-Diacyl-sn-glycerol (dioctadec-11-enoyl, n-C18:1) + Phosphate in the periplasm. Phosphatidate phosphatase (periplasmic, n-C18:1), no gene assigned.
- H2O + Phosphatidylglycerol (dioctadec-11-enoyl, n-C18:1) → 2-Acyl-sn-glycero-3-phosphoglycerol (n-C18:1) + H+ + Octadecenoate (n-C18:1) in the periplasm. Phospholipase A1 (phosphatidylglycerol, n-C18:1) (periplasm), no gene assigned.
- H2O + Phosphatidylglycerophosphate (ditetradecanoyl, n-C14:0) → Phosphatidylglycerol (ditetradecanoyl, n-C14:0) + Phosphate in the periplasm. Phosphatidylglycerol phosphate phosphatase (periplasm, n-C14:0), encoded by k141_40_38.
- H2O + Phosphatidylglycerophosphate (ditetradec-7-enoyl, n-C14:1) → Phosphatidylglycerol (ditetradec-7-enoyl, n-C14:1) + Phosphate in the periplasm. Phosphatidylglycerol phosphate phosphatase (periplasm, n-C14:1), encoded by k141_40_38.
- H2O + Phosphatidylglycerophosphate (dihexadecanoyl, n-C16:0) → Phosphatidylglycerol (dihexadecanoyl, n-C16:0) + Phosphate in the periplasm. Phosphatidylglycerol phosphate phosphatase (periplasm, n-C16:0) (EC 3.1.3.27), encoded by k141_40_38.
- H2O + Phosphatidylglycerophosphate (dihexadec-9-enoyl, n-C16:1) → Phosphatidylglycerol (dihexadec-9-enoyl, n-C16:1) + Phosphate in the periplasm. Phosphatidylglycerol phosphate phosphatase (periplasm, n-C16:1) (EC 3.1.3.27), encoded by k141_40_38.
- H2O + Phosphatidylglycerophosphate (dioctadecanoyl, n-C18:0) → Phosphatidylglycerol (dioctadecanoyl, n-C18:0) + Phosphate in the periplasm. Phosphatidylglycerol phosphate phosphatase (periplasm, n-C18:0) (EC 3.1.3.27), encoded by k141_40_38.
- H2O + Phosphatidylglycerophosphate (dioctadec-11-enoyl, n-C18:1) → Phosphatidylglycerol (dioctadec-11-enoyl, n-C18:1) + Phosphate in the periplasm. Phosphatidylglycerol phosphate phosphatase (periplasm, n-C18:1) (EC 3.1.3.27), encoded by k141_40_38.
- H2O + Phosphatidylethanolamine (didodecanoyl, n-C12:0) → 2-Acyl-sn-glycero-3-phosphoethanolamine (n-C12:0) + Dodecanoate (n-C12:0) + H+ in the periplasm. Phospholipase A1 (phosphatidylethanolamine, n-C12:0) (periplasm), no gene assigned.
- H2O + Phosphatidylethanolamine (ditetradecanoyl, n-C14:0) → 2-Acyl-sn-glycero-3-phosphoethanolamine (n-C14:0) + H+ + Tetradecanoate (n-C14:0) in the periplasm. Phospholipase A1 (phosphatidylethanolamine, n-C14:0) (periplasm), no gene assigned.
- H2O + Phosphatidylethanolamine (ditetradec-7-enoyl, n-C14:1) → 2-Acyl-sn-glycero-3-phosphoethanolamine (n-C14:1) + H+ + Tetradecenoate (n-C14:1) in the periplasm. Phospholipase A1 (phosphatidylethanolamine, n-C14:1) (periplasm), no gene assigned.
- H2O + Phosphatidylethanolamine (dihexadec-9enoyl, n-C16:1) → 2-Acyl-sn-glycero-3-phosphoethanolamine (n-C16:1) + H+ + Hexadecenoate (n-C16:1) in the periplasm. Phospholipase A1 (phosphatidylethanolamine, n-C16:1) (periplasm), no gene assigned.
- H2O + Phosphatidylethanolamine (dioctadecanoyl, n-C18:0) → 2-Acyl-sn-glycero-3-phosphoethanolamine (n-C18:0) + H+ + Octadecanoate (n-C18:0) in the periplasm. Phospholipase A1 (phosphatidylethanolamine, n-C18:0) (periplasm) (EC 3.1.1.32), no gene assigned.
- H2O + Phosphatidylethanolamine (dioctadec-11-enoyl, n-C18:1) → 2-Acyl-sn-glycero-3-phosphoethanolamine (n-C18:1) + H+ + Octadecenoate (n-C18:1) in the periplasm. Phospholipase A1 (phosphatidylethanolamine, n-C18:1) (periplasm), no gene assigned.

Genes: k141_55_6, k141_70_171, k141_82_282, k141_90_11, k141_7_56, k141_33_103, k141_61_165, k141_53_31, k141_61_192, k141_70_283, k141_26_179, k141_10_20, k141_26_64, k141_7_22, k141_40_38, k141_40_36, k141_70_108, k141_70_107